Cardiolipin Biosynthesis CL(8:0/i-12:0/14:0/19:0) (PW442792)

Organism: Mus musculus
Category: Metabolic
Propagated by homology from PW379820

Description
Cardiolipin (CL) is an important component of the inner mitochondrial membrane where it constitutes about 20% of the total lipid composition. It is essential for the optimal function of numerous enzymes that are involved in mitochondrial energy metabolism (Wikipedia). Cardiolipin biosynthesis occurs mainly in the mitochondria, but there also exists an alternative synthesis route for CDP-diacylglycerol that takes place in the endoplasmic reticulum. This second route may supplement this pathway. All membrane-localized enzymes are coloured dark green in the image. First, dihydroxyacetone phosphate (or glycerone phosphate) from glycolysis is used by the cytosolic enzyme glycerol-3-phosphate dehydrogenase [NAD(+)] to synthesize sn-glycerol 3-phosphate. Second, the mitochondrial outer membrane enzyme glycerol-3-phosphate acyltransferase esterifies an acyl-group to the sn-1 position of sn-glycerol 3-phosphate to form 1-acyl-sn-glycerol 3-phosphate (lysophosphatidic acid or LPA). Third, the enzyme 1-acyl-sn-glycerol-3-phosphate acyltransferase converts LPA into phosphatidic acid (PA or 1,2-diacyl-sn-glycerol 3-phosphate) by esterifying an acyl-group to the sn-2 position of the glycerol backbone. PA is then transferred to the inner mitochondrial membrane to continue cardiolipin synthesis. Fourth, magnesium-dependent phosphatidate cytidylyltransferase catalyzes the conversion of PA into CDP-diacylglycerol. Fifth, CDP-diacylglycerol--glycerol-3-phosphate 3-phosphatidyltransferase synthesizes phosphatidylglycerophosphate (PGP). Sixth, phosphatidylglycerophosphatase and protein-tyrosine phosphatase dephosphorylates PGP to form phosphatidylglycerol (PG). Last, cardiolipin synthase catalyzes the synthesis of cardiolipin by transferring a phosphatidyl group from a second CDP-diacylglycerol to PG. It requires a divalent metal cation cofactor.

Reactions among these elements
1. Dihydroxyacetone phosphate + NADH => Glycerol 3-phosphate + NAD; catalyst: Glycerol-3-phosphate dehydrogenase [NAD(+)], cytoplasmic (Gpd1)
2. Octanoyl-CoA + Glycerol 3-phosphate => Coenzyme A + LysoPA(8:0/0:0); catalyst: Glycerol-3-phosphate acyltransferase (Gpam)
3. LysoPA(8:0/0:0) + Isododecanoyl-CoA => Coenzyme A + PA(8:0/i-12:0); catalyst: 1-Acyl-sn-glycerol-3-phosphate acyltransferase epsilon

Proteins
Glycerol-3-phosphate dehydrogenase [NAD(+)], cytoplasmic (Gpd1, P13707); Glycerol-3-phosphate dehydrogenase [NAD(+)], cytoplasmic (Gpd1, Q5DTS5); 1-Acyl-sn-glycerol-3-phosphate acyltransferase epsilon (Agpat5, Q9D1E8); 1-acyl-sn-glycerol-3-phosphate acyltransferase epsilon (Agpat5, Q8CGN6); Phosphatidate cytidylyltransferase 2 (Cds2, Q99L43); Phosphatidate cytidylyltransferase 2 (Cds2, Q6NSU1); CDP-diacylglycerol--glycerol-3-phosphate 3-phosphatidyltransferase, mitochondrial (Pgs1, Q8BHF7); CDP-diacylglycerol--glycerol-3-phosphate 3-phosphatidyltransferase, mitochondrial (Pgs1, Q8R4R7); Phosphatidylglycerophosphatase and protein-tyrosine phosphatase 1 (Ptpmt1, Q66GT5); Phosphatidylglycerophosphatase and protein-tyrosine phosphatase 1 (Ptpmt1, Q9D622); Glycerol-3-phosphate acyltransferase; Cardiolipin synthase

Genes in the diagram
Gpam, Crls1

Metabolites
Coenzyme A; Cytidine monophosphate; Cytidine triphosphate; Dihydroxyacetone phosphate; Glycerol 3-phosphate; Hydrogen Ion; Isododecanoyl-CoA; LysoPA(8:0/0:0); NAD; NADH; Octanoyl-CoA; PA(8:0/i-12:0); PG(16:0/16:0); Phosphate; Pyrophosphate; Water